filtered-Reactions.tbl (DriesClose/Validation-PaRMMoSaHN): TCA cycle II (plants and fungi)
Organism: an organism or community that the file does not name
13 reactions and 4 genes.

reaction | equation | compartment | EC | gene rule | PMID
rxn00973_c0: citrate hydroxymutase | Citrate <-> Isocitrate | cytosol | 4.2.1.3, 4.2.1.4 | NOEMGP_00490 or NOEMGP_01900 | -
rxn01388_c0: isocitrate hydro-lyase (cis-aconitate-forming) | Isocitrate <-> H2O + cis-Aconitate | cytosol | 4.2.1.3, 4.2.1.4 | NOEMGP_00490 or NOEMGP_01900 | -
rxn00974_c0: citrate hydro-lyase (cis-aconitate-forming) | Citrate <-> H2O + cis-Aconitate | cytosol | 4.2.1.3, 4.2.1.4 | NOEMGP_00490 or NOEMGP_01900 | -
rxn15280_c0: isocitrate hydro-lyase (cis-aconitate-forming) | D-threo-Isocitric acid <-> H2O + cis-Aconitate | cytosol | 4.2.1.3, 4.2.1.4 | NOEMGP_00490 or NOEMGP_01900 | -
rxn15281_c0: isocitrate hydro-lyase (cis-aconitate-forming) | D-erythro-Isocitric acid <-> H2O + cis-Aconitate | cytosol | 4.2.1.3, 4.2.1.4 | NOEMGP_00490 or NOEMGP_01900 | -
rxn15171_c0: citrate hydroxymutase | Citrate <-> D-threo-Isocitric acid | cytosol | 4.2.1.3, 4.2.1.4 | NOEMGP_00490 or NOEMGP_01900 | -
rxn15172_c0: citrate hydroxymutase | Citrate <-> D-erythro-Isocitric acid | cytosol | 4.2.1.3, 4.2.1.4 | NOEMGP_00490 or NOEMGP_01900 | -
rxn08527_c0: fumarate reductase | Fumarate + Menaquinol 8 -> Succinate + Menaquinone 8 | cytosol | 1.3.5.1 | NOEMGP_18235 or NOEMGP_18240 | -
rxn09272_c0: fumarate reductase complex (i.e. FRD, involved in anaerobic respiration, repressed in aerobic respiration) | Succinate + Ubiquinone-8 -> Fumarate + Ubiquinol-8 | cytosol | 1.3.5.1 | NOEMGP_18235 or NOEMGP_18240 | -
rxn08528_c0: fumarate reductase | Fumarate + 2-Demethylmenaquinol 8 -> Succinate + 2-Demethylmenaquinone 8 | cytosol | 1.3.5.1 | NOEMGP_18235 or NOEMGP_18240 | -
rxn09417_c0: Succinic dehydrogenase | Succinate + Ubiquinone-6 -> Fumarate + Ubiquinol-6 | cytosol | 1.3.5.1 | NOEMGP_18235 or NOEMGP_18240 | -
rxn13706_c0: succinate dehydrogenase (menaquinol 7:0 proton) | Fumarate [cytosol] + mql7 [extracellular space] <-> Succinate [cytosol] + Menaquinone 7 [extracellular space] | several | 1.3.5.1 | NOEMGP_18235 or NOEMGP_18240 | -
rxn13707_c0: succinate dehydrogenase (methylmenaquinol 7: 0proton) | Fumarate [cytosol] + methymenaquinol 7 [extracellular space] -> Succinate [cytosol] + methylmenaquinone 7 [extracellular space] | several | 1.3.5.1 | NOEMGP_18235 or NOEMGP_18240 | -

Genes: NOEMGP_00490, NOEMGP_01900, NOEMGP_18235, NOEMGP_18240